Methane metabolism in Methanotorris igneus (strain DSM 5666 / JCM 11834 / Kol 5)
Subsystem of Path2Models BMID000000141966, a genome-scale metabolic model of Methanotorris igneus (strain DSM 5666 / JCM 11834 / Kol 5). It holds 47 reactions and 149 genes.
The model assigns no subsystems; reactions are grouped by the KEGG pathway of their KEGG reaction, so a group may be only a fragment of its pathway. Arrows are two-way because the pipeline did not curate directions.

1. D-fructose-1,6-bisphosphate D-glyceraldehyde-3-phosphate-lyase (glycerone-phosphate-forming), EC 4.1.2.13
   D-fructofuranose 1,6-bisphosphate(4-) <-> D-glyceraldehyde 3-phosphate + glycerone phosphate  (intracellular)
   Genes: METIG_RS00340 [Metig_0068] or fbp [Metig_0395] or METIG_RS03170 [Metig_0643] or MetaCyc_GIW6_649_MONOMER

2. D-Fructose-1,6-bisphosphate 1-phosphohydrolase, EC 3.1.3.11
   H2O + D-fructofuranose 1,6-bisphosphate(4-) <-> beta-D-fructofuranose 6-phosphate(2-) + phosphate  (intracellular)
   Genes: fbp [Metig_0395] or pfkC [Metig_1734]

3. D-arabino-hex-3-ulose-6-phosphate isomerase, EC 5.3.1.27
   beta-D-fructofuranose 6-phosphate(2-) <-> D-arabino-hex-3-ulose 6-phosphate(2-)  (intracellular)
   Genes: hxlB [Metig_1088] or MetaCyc_GIW6_1108_MONOMER

4. D-arabino-hex-3-ulose-6-phosphate formaldehyde-lyase (D-ribulose-5-phosphate-forming), EC 4.1.2.-, 4.1.2.43
   D-ribulose 5-phosphate(2-) + formaldehyde <-> D-arabino-hex-3-ulose 6-phosphate(2-)  (intracellular)
   Genes: METIG_RS02970 [Metig_0604] or METIG_RS03275 [Metig_0664] or MetaCyc_GIW6_670_MONOMER

5. ATP:D-fructose-6-phosphate 1-phosphotransferase, EC 2.7.1.11
   H(+) + D-fructofuranose 1,6-bisphosphate(4-) + ADP <-> ATP + beta-D-fructofuranose 6-phosphate(2-)  (intracellular)
   Genes: fbp [Metig_0395] or pfkC [Metig_1734]

6. O-phospho-L-serine phosphohydrolase, EC 3.1.3.2, 3.1.3.26, 3.1.3.3, 3.1.3.8
   H2O + O-phospho-L-serine <-> L-serine + phosphate  (intracellular)
   Genes: serB [Metig_0339] or MetaCyc_GIW6_341_MONOMER

7. 5,10-Methylenetetrahydrofolate:glycine hydroxymethyltransferase, EC 2.1.2.1
   (6R)-5,10-methylenetetrahydrofolate + H2O + glycine <-> L-serine + (6S)-5,6,7,8-tetrahydrofolate  (intracellular)
   Genes: glyA [Metig_0039] or MetaCyc_GIW6_39_MONOMER

8. 5,10-methylenetetrahydromethanopterin:glycine hydroxymethyltransferase, EC 2.1.2.-, 2.1.2.1
   H2O + glycine + 5,10-methylenetetrahydromethanopterin(3-) <-> L-serine + 5,6,7,8-tetrahydromethanopterin(3-)  (intracellular)
   Genes: glyA [Metig_0039]

9. R08058, EC 4.3.-.-
   H2O + 5,10-methylenetetrahydromethanopterin(3-) <-> formaldehyde + 5,6,7,8-tetrahydromethanopterin(3-)  (intracellular)
   Genes: METIG_RS03275 [Metig_0664]

10. Formylmethanofuran:5,6,7,8-tetrahydromethanopterin 5-formyltransferase, EC 2.3.1.101
   H(+) + N-formylmethanofuran(5-) + 5,6,7,8-tetrahydromethanopterin(3-) <-> methanofuranate(4-) + N(5)-formyl-5,6,7,8-tetrahydromethanopterin(3-)  (intracellular)
   Genes: fhcD [Metig_0697] or MetaCyc_GIW6_703_MONOMER

11. R08060, EC 1.2.99.5
   N-formylmethanofuran(5-) + H2O <-> methanofuranate(4-) + formate  (intracellular)
   Genes: METIG_RS01430 [Metig_0293] or METIG_RS01560 [Metig_0319] or METIG_RS01565 [Metig_0320] or METIG_RS01570 [Metig_0321] or METIG_RS01575 [Metig_0322] or METIG_RS02295 [Metig_0468] or fwdF [Metig_0469] or METIG_RS02305 [Metig_0470] or fwdD [Metig_0471] or fwdA [Metig_0472] or fwdC [Metig_0473] or METIG_RS04630 [Metig_0931] or METIG_RS05815 [Metig_1159] or METIG_RS06000 [Metig_1194]

12. Formylmethanofuran:(acceptor) oxidoreductase, EC 1.2.99.5
   4 H(+) + methanofuranate(4-) + CO(2) + AH2 <-> N-formylmethanofuran(5-) + H2O + an oxidized electron acceptor  (intracellular)
   Genes: METIG_RS01430 [Metig_0293] or METIG_RS01560 [Metig_0319] or METIG_RS01565 [Metig_0320] or METIG_RS01570 [Metig_0321] or METIG_RS01575 [Metig_0322] or METIG_RS02295 [Metig_0468] or fwdF [Metig_0469] or METIG_RS02305 [Metig_0470] or fwdD [Metig_0471] or fwdA [Metig_0472] or fwdC [Metig_0473] or METIG_RS04630 [Metig_0931] or METIG_RS05815 [Metig_1159] or METIG_RS06000 [Metig_1194] or MetaCyc_GIW6_293_MONOMER or MetaCyc_GIW6_320_MONOMER or MetaCyc_GIW6_321_MONOMER or MetaCyc_GIW6_475_MONOMER or MetaCyc_GIW6_322_MONOMER or MetaCyc_GIW6_323_MONOMER or MetaCyc_GIW6_476_MONOMER or MetaCyc_GIW6_943_MONOMER or MetaCyc_GIW6_1220_MONOMER

13. Formate:NAD+ oxidoreductase, EC 1.2.1.2
   formate + NAD(+) <-> NADH(2-) + CO(2)  (intracellular)
   Genes: METIG_RS03755 [Metig_0762] or METIG_RS05985 [Metig_1191] or METIG_RS05990 [Metig_1192] or MetaCyc_GIW6_1217_MONOMER

14. pyruvate:ferredoxin 2-oxidoreductase (CoA-acetylating), EC 1.2.7.-, 1.2.7.1
   H(+) + CO(2) + reduced ferredoxin + acetyl-CoA(4-) <-> CoA + oxidized ferredoxin + pyruvate  (intracellular)
   Genes: METIG_RS06810 [Metig_1353] or porD [Metig_1354] or porA [Metig_1355] or porB [Metig_1356] or MetaCyc_GIW6_1384_MONOMER or MetaCyc_GIW6_1383_MONOMER or MetaCyc_GIW6_1385_MONOMER or MetaCyc_GIW6_1386_MONOMER

15. carbon-monoxide,water:ferredoxin oxidoreductase, EC 1.2.7.4
   CO(2) + reduced ferredoxin <-> oxidized ferredoxin + H2O + carbon monoxide(1+)  (intracellular)
   Genes: cooS [Metig_0288] or METIG_RS01410 [Metig_0289] or cooS [Metig_0357] or METIG_RS06830 [Metig_1357] or cdhB [Metig_1380] or cdhA [Metig_1381] or acsB [Metig_1382]

16. carbon monoxide dehydrogenase/acetyl-CoA synthase (CODH/ACS), EC 1.2.7.4, 1.2.99.2, 2.1.1.245, 2.3.1.-, 2.3.1.169
   H(+) + acetyl-CoA(4-) + 5,6,7,8-tetrahydromethanopterin(3-) <-> CoA + 5-methyl-5,6,7,8-tetrahydromethanopterin + carbon monoxide(1+)  (intracellular)
   Genes: cdhD [Metig_1085] or acsC [Metig_1086] or cdhC [Metig_1378] or acsB [Metig_1382] or cooS [Metig_0288] or METIG_RS01410 [Metig_0289] or cooS [Metig_0357] or METIG_RS06830 [Metig_1357] or cdhB [Metig_1380] or cdhA [Metig_1381]

17. 5,10-Methylenetetrahydromethanopterin:coenzyme-F420 oxidoreductase, EC 1.5.99.11
   H(+) + reduced coenzyme F420 + 5,10-methylenetetrahydromethanopterin(3-) <-> H(+) + 5-methyl-5,6,7,8-tetrahydromethanopterin + coenzyme gamma-F420-2(4-)  (intracellular)
   Genes: mer [Metig_1293]

18. 5-Methyl-5,6,7,8-tetrahydromethanopterin:2-mercaptoethanesulfonate 2-methyltransferas, EC 2.1.1.86
   5,6,7,8-tetrahydromethanopterin(3-) + methyl-CoM(1-) <-> 5-methyl-5,6,7,8-tetrahydromethanopterin + coenzyme M  (intracellular)
   Genes: mtrE [Metig_1238] or mtrD [Metig_1239] or mtrC [Metig_1240] or METIG_RS06250 [Metig_1241] or mtrA [Metig_1242] or mtrA [Metig_1243] or mtrG [Metig_1244] or mtrH [Metig_1245] or MetaCyc_GIW6_1274_MONOMER or MetaCyc_GIW6_1268_MONOMER or MetaCyc_GIW6_1269_MONOMER or MetaCyc_GIW6_1270_MONOMER or MetaCyc_GIW6_1271_MONOMER or MetaCyc_GIW6_1272_MONOMER or MetaCyc_GIW6_1273_MONOMER or MetaCyc_GIW6_1275_MONOMER

19. Coenzyme B:coenzyme M:methanophenazine oxidoreductase, EC 1.8.98.1
   methanophenazine + coenzyme M + Coenzyme B <-> CoM-S-S-CoB(4-) + dihydromethanophenazine  (intracellular)
   Genes: hdrB [Metig_0266] or hdrC [Metig_0267] or hdrC [Metig_0422] or hdrB [Metig_0423] or METIG_RS04605 [Metig_0926] or METIG_RS06005 [Metig_1195]

20. 2-(Methylthio)ethanesulfonate:N-(7-thioheptanoyl)-3-O-phosphothreonine S-(2-sulfoethyl)thiotransferase, EC 2.8.4.1
   methyl-CoM(1-) + Coenzyme B <-> CoM-S-S-CoB(4-) + methane  (intracellular)
   Genes: mcrB [Metig_0442] or mcrD [Metig_0443] or mcrG [Metig_0444] or mcrA [Metig_0445] or atwA [Metig_0484] or METIG_RS03900 [Metig_0791] or mcrB [Metig_1233] or mcrD [Metig_1234] or mcrC [Metig_1235] or mcrG [Metig_1236] or mcrA [Metig_1237]

21. Hydrogen:Coenzyme F420 oxidoreductase, EC 1.12.98.1
   H(+) + reduced coenzyme F420 <-> H(+) + coenzyme gamma-F420-2(4-) + H2  (intracellular)
   Genes: frhD [Metig_0334] or METIG_RS01760 [Metig_0358] or METIG_RS01765 [Metig_0359] or METIG_RS01770 [Metig_0360] or METIG_RS05190 [Metig_1038] or fsr [Metig_1040] or frhA [Metig_1200] or frhD [Metig_1201] or frhG [Metig_1202] or frhB [Metig_1792] or frhG [Metig_1793] or frhD [Metig_1794] or frhA [Metig_1795] or MetaCyc_GIW6_286_MONOMER or MetaCyc_GIW6_362_MONOMER or MetaCyc_GIW6_1058_MONOMER or MetaCyc_GIW6_1060_MONOMER or MetaCyc_GIW6_1226_MONOMER or MetaCyc_GIW6_1228_MONOMER or MetaCyc_GIW6_1229_MONOMER or MetaCyc_GIW6_1835_MONOMER or MetaCyc_GIW6_1836_MONOMER or MetaCyc_GIW6_1838_MONOMER

22. 5,10-Methylenetetrahydromethanopterin:coenzyme-F420 oxidoreductase, EC 1.12.98.2, 1.5.99.9
   H(+) + reduced coenzyme F420 + 5,10-(methanylylidene)tetrahydromethanopterin(2-) <-> 2 H(+) + coenzyme gamma-F420-2(4-) + 5,10-methylenetetrahydromethanopterin(3-)  (intracellular)
   Genes: hmd [Metig_1130]

23. R08059, EC 1.5.1.-
   NADPH + 5,10-(methanylylidene)tetrahydromethanopterin(2-) <-> NADP(+) + 5,10-methylenetetrahydromethanopterin(3-)  (intracellular)
   Genes: hmd [Metig_1130]

24. hydrogen:N5,N10-methenyltetraydromethanopterin oxidoreductase, EC 1.12.98.2, 1.5.99.9
   H(+) + 5,10-methylenetetrahydromethanopterin(3-) <-> 5,10-(methanylylidene)tetrahydromethanopterin(2-) + H2  (intracellular)
   Genes: MetaCyc_GIW6_1011_MONOMER or MetaCyc_GIW6_1154_MONOMER

25. 5,10-Methenyltetrahydromethanopterin 10-hydrolase (decyclizing), EC 3.5.4.27
   H2O + 5,10-(methanylylidene)tetrahydromethanopterin(2-) <-> H(+) + N(5)-formyl-5,6,7,8-tetrahydromethanopterin(3-)  (intracellular)
   Genes: mch [Metig_0087] or MetaCyc_GIW6_87_MONOMER

26. formate:NADP+ oxidoreductase, EC 1.2.1.2, 1.2.1.43
   formate + NADP(+) <-> CO(2) + NADPH  (intracellular)
   Genes: METIG_RS03755 [Metig_0762] or METIG_RS05985 [Metig_1191] or METIG_RS05990 [Metig_1192] or MetaCyc_GIW6_767_MONOMER

27. sulfopyruvate carboxy-lyase, EC 4.1.1.79
   H(+) + 3-sulfonatopyruvate(2-) <-> CO(2) + sulfoacetaldehyde  (intracellular)
   Genes: comE [Metig_0933] or comD [Metig_1689] or MetaCyc_GIW6_945_MONOMER or MetaCyc_GIW6_1729_MONOMER

28. L-glutamate:coenzyme F420-1 ligase (GDP-forming), EC 6.3.2.34
   H(+) + coenzyme F420-1(3-) + GTP + L-glutamate <-> H(+) + GDP(2-) + coenzyme gamma-F420-2(4-) + phosphate  (intracellular)
   Genes: METIG_RS05945 [Metig_1183]

29. L-glutamate:coenzyme gamma-F420-2 (ADP-forming), EC 6.3.2.32
   H(+) + ADP + coenzyme alpha-F420-3(5-) + phosphate <-> ATP + coenzyme gamma-F420-2(4-) + L-glutamate  (intracellular)
   Genes: cofF [Metig_0022]

30. L-glutamate:coenzyme F420-0 ligase (GDP-forming), EC 6.3.2.31
   H(+) + F420-0(2-) + GTP + L-glutamate <-> H(+) + coenzyme F420-1(3-) + GDP(2-) + phosphate  (intracellular)
   Genes: METIG_RS05945 [Metig_1183]

31. 3-Phosphoserine:2-oxoglutarate aminotransferase, EC 2.6.1.52
   2-oxoglutarate + O-phospho-L-serine <-> 3-phospho-hydroxypyruvate + L-glutamate  (intracellular)

32. 3-Phospho-D-glycerate:NAD+ 2-oxidoreductase, EC 1.1.1.95
   H(+) + NADH(2-) + 3-phospho-hydroxypyruvate <-> 3-phospho-D-glycerate + NAD(+)  (intracellular)
   Genes: serA [Metig_0635] or MetaCyc_GIW6_640_MONOMER

33. 2-Phospho-D-glycerate 2,3-phosphomutase, EC 5.4.2.1, 5.4.2.4
   3-phospho-D-glycerate <-> 2-phospho-D-glycerate  (intracellular)
   Genes: apgM [Metig_1276] or METIG_RS08855 [Metig_1760] or MetaCyc_GIW6_1306_MONOMER or MetaCyc_GIW6_1801_MONOMER

34. 2-phospho-D-glycerate hydro-lyase (phosphoenolpyruvate-forming), EC 4.2.1.11
   H2O + phosphoenolpyruvate <-> 2-phospho-D-glycerate  (intracellular)
   Genes: eno [Metig_0824] or MetaCyc_GIW6_878_MONOMER or MetaCyc_GIW6_831_MONOMER

35. ATP:(R)-glycerate 2-phosphotransferase, EC 2.7.1.165, 2.7.1.31
   H(+) + 2-phospho-D-glycerate + ADP <-> D-glycerate + ATP  (intracellular)
   Genes: MetaCyc_GIW6_806_MONOMER

36. (S)-malate:NAD+ oxidoreductase, EC 1.1.1.299, 1.1.1.37, 1.1.1.38
   H(+) + NADH(2-) + oxaloacetate <-> NAD(+) + (S)-malate  (intracellular)
   Genes: METIG_RS00155 [Metig_0031] or MetaCyc_GIW6_31_MONOMER

37. (R)-2-hydroxyacid:NAD+ oxidoreductase, EC 1.1.1.-, 1.1.1.272, 1.1.1.337
   H(+) + NADH(2-) + 3-sulfonatopyruvate(2-) <-> (R)-3-sulfolactate + NAD(+)  (intracellular)
   Genes: comC [Metig_0716] or MetaCyc_GIW6_722_MONOMER

38. (R)-2-phospho-3-sulfolactate phosphohydrolase, EC 3.1.3.71
   (2R)-2-O-phosphonato-3-sulfonatolactate(4-) + H2O <-> (R)-3-sulfolactate + phosphate  (intracellular)
   Genes: comB [Metig_0564] or MetaCyc_GIW6_568_MONOMER

39. ATP:pyruvate,water phosphotransferase, EC 2.7.9.2
   H2O + pyruvate + ATP <-> 2 H(+) + AMP + phosphoenolpyruvate + phosphate  (intracellular)
   Genes: ppsA [Metig_0773] or MetaCyc_GIW6_779_MONOMER

40. (2R)-O-phospho-3-sulfolactate sulfo-lyase, EC 4.4.1.19
   (2R)-2-O-phosphonato-3-sulfonatolactate(4-) <-> phosphoenolpyruvate + HSO(3)(-)  (intracellular)
   Genes: comA [Metig_0856] or MetaCyc_GIW6_863_MONOMER

41. L-Serine:glyoxylate aminotransferase, EC 2.6.1.45
   L-serine + glyoxylate <-> glycine + 3-hydroxypyruvate  (intracellular)
   Genes: glyA [Metig_0039]

42. (2S)-lactyl-2-diphospho-5'-guanosine:7,8-didemethyl-8-hydroxy-5-deazariboflavin lactylphosphotransferase, EC 2.7.8.28
   H(+) + GMP(3-) + F420-0(2-) <-> 7,8-didemethyl-8-hydroxy-5-deazariboflavin + L-lactyl-2-diphospho-5'-guanosine  (intracellular)
   Genes: cofD [Metig_1491] or MetaCyc_GIW6_1531_MONOMER

43. 4-hydroxyphenylpyruvate:5-amino-6-(D-ribitylamino)uracil 4-hydroxybenzyltransferase, EC 2.5.1.77
   3 H(+) + NH4(+) + 7,8-didemethyl-8-hydroxy-5-deazariboflavin + oxalate(2-) + 2 5'-deoxyadenosine + 2 L-methionine zwitterion <-> H(+) + 3-(4-hydroxyphenyl)pyruvate + 2 S-adenosyl-L-methionine + H2O + 5-amino-6-(D-ribitylamino)uracil  (intracellular)
   Genes: cofG [Metig_0642] or cofH [Metig_1294] or MetaCyc_GIW6_648_MONOMER or MetaCyc_GIW6_1324_MONOMER

44. GTP:2-phospho-L-lactate guanylyltransferase, EC 2.7.7.68
   H(+) + (2S)-2-phospholactate + GTP <-> diphosphate(3-) + L-lactyl-2-diphospho-5'-guanosine  (intracellular)
   Genes: cofC [Metig_1008] or MetaCyc_GIW6_1028_MONOMER

45. Acetate:CoA ligase (AMP-forming), EC 6.2.1.1
   diphosphate(3-) + AMP + acetyl-CoA(4-) <-> CoA + acetate + ATP  (intracellular)
   Genes: MetaCyc_GIW6_1106_MONOMER or MetaCyc_GIW6_1420_MONOMER

46. ATP:acetate phosphotransferase, EC 2.7.2.1, 2.7.2.15
   acetyl phosphate(2-) + ADP <-> acetate + ATP  (intracellular)
   Genes: MetaCyc_GIW6_1082_MONOMER

47. acetyl-CoA:phosphate acetyltransferase, EC 2.3.1.8
   CoA + acetyl phosphate(2-) <-> acetyl-CoA(4-) + phosphate  (intracellular)